Path2Models BMID000000141816: Vitamin B6 metabolism
Organism: Streptococcus suis (strain P1/7)
14 reactions and 7 genes.
The model assigns no subsystems; reactions are grouped by the KEGG pathway of their KEGG reaction, so a group may be only a fragment of its pathway. Arrows are two-way because the pipeline did not curate directions.

1. ATP:pyridoxal 5'-phosphotransferase (MNXR4534_i), EC 2.7.1.35
   H(+) + pyridoxamine 5'-phosphate(1-) + ADP <=> ATP + pyridoxaminium(1+)  (intracellular)
   Genes: SSU0291 or SSU1393
   KEGG R02493

2. pyridoxamine-5'-phosphate phosphohydrolase (MNXR3064_i), EC 3.1.3.74
   H2O + pyridoxamine 5'-phosphate(1-) <=> pyridoxaminium(1+) + phosphate  (intracellular)
   Genes: SSU0291 or SSU1393
   KEGG R02494

3. ATP:pyridoxine 5'-phosphotransferase (MNXR4539_i), EC 2.7.1.-, 2.7.1.35
   H(+) + pyridoxine 5'-phosphate(2-) + ADP <=> ATP + pyridoxine  (intracellular)
   Genes: SSU0291 or SSU1393
   KEGG R01909

4. pyridoxine-5'-phosphate phosphohydrolase (MNXR4141_i), EC 3.1.3.74
   H2O + pyridoxine 5'-phosphate(2-) <=> pyridoxine + phosphate  (intracellular)
   Genes: SSU0291 or SSU1393
   KEGG R01911

5. R07406 (MNXR60406_i), EC 1.1.1.262
   2 H(+) + (2S)-2-amino-3-oxo-4-(phosphonatooxy)butanoate <=> 3-ammonio-2-oxopropyl phosphate(1-) + CO(2)  (intracellular)
   KEGG R07406

6. pyridoxine 5'-phosphate synthase (MNXR8716_i), EC 2.6.99.2
   H(+) + 2 H2O + pyridoxine 5'-phosphate(2-) + phosphate <=> 3-ammonio-2-oxopropyl phosphate(1-) + 1-deoxy-D-xylulose 5-phosphate(2-)  (intracellular)
   KEGG R05838

7. Pyridoxine 5-phosphate:oxygen oxidoreductase (MNXR4138_i), EC 1.4.3.5
   dioxygen + pyridoxine 5'-phosphate(2-) <=> pyridoxal 5'-phosphate + hydrogen peroxide  (intracellular)
   KEGG R00278

8. ATP:pyridoxal 5'-phosphotransferase (MNXR4538_i), EC 2.7.1.35
   H(+) + pyridoxal 5'-phosphate + ADP <=> ATP + pyridoxal  (intracellular)
   Genes: SSU0291 or SSU1393
   KEGG R00174

9. pyridoxal-5'-phosphate phosphohydrolase (MNXR4543_i), EC 3.1.3.74
   pyridoxal + phosphate <=> pyridoxal 5'-phosphate + H2O  (intracellular)
   Genes: SSU0291 or SSU1393
   KEGG R00173

10. O-Phospho-4-hydroxy-L-threonine phospho-lyase (adding water) (MNXR239_i), EC 4.2.3.1
   H2O + 4-(phosphonooxy)-L-threonine <=> 4-hydroxy-L-threonine + phosphate  (intracellular)
   Genes: SSU0262
   KEGG R05086

11. O-Phospho-4-hydroxy-L-threonine:2-oxoglutarate aminotransferase (MNXR32039_i), EC 2.6.1.52
   2-oxoglutarate + 4-(phosphonooxy)-L-threonine <=> (R)-3-hydroxy-2-oxo-4-(phosphonatoooxy)butanoate + L-glutamate  (intracellular)
   Genes: SSU0621 or MetaCyc_GJDS_672_MONOMER
   KEGG R05085

12. 4-phospho-D-erythronate:NAD+ 2-oxidoreductase (MNXR4160_i), EC 1.1.1.290
   H(+) + NADH(2-) + (R)-3-hydroxy-2-oxo-4-(phosphonatoooxy)butanoate <=> 4-O-phosphonato-D-erythronate(3-) + NAD(+)  (intracellular)
   Genes: MetaCyc_GJDS_674_MONOMER
   KEGG R04210

13. D-erythrose 4-phosphate:NAD+ oxidoreductase (MNXR1822_i), EC 1.2.1.72
   H2O + D-erythrose 4-phosphate(2-) + NAD(+) <=> 2 H(+) + NADH(2-) + 4-O-phosphonato-D-erythronate(3-)  (intracellular)
   Genes: MetaCyc_GJDS_185_MONOMER
   KEGG R01825

14. NAD-dependent threonine 4-phosphate dehydrogenase (MNXR56517_i), EC 1.1.1.262
   2 H(+) + NADH(2-) + (2S)-2-amino-3-oxo-4-(phosphonatooxy)butanoate <=> 4-(phosphonooxy)-L-threonine + NAD(+)  (intracellular)
   KEGG R05681

Genes: SSU0291, SSU1393, SSU0262, SSU0621, MetaCyc_GJDS_672_MONOMER, MetaCyc_GJDS_674_MONOMER, MetaCyc_GJDS_185_MONOMER